L_lactis_310 (DriesClose/Validation-PaRMMoSaHN): ubiquinol-7 biosynthesis (prokaryotic)
Organism: an organism or community that the file does not name
4 reactions and 1 gene.

- S-Adenosyl-L-methionine + 2-Hexaprenyl-6-methoxy-1,4-benzoquinone => H+ + S-Adenosyl-homocysteine + 2-Hexaprenyl-3-methyl-6-methoxy-1,4-benzoquinone in the cytosol. rxn03391 (EC 2.1.1.201), encoded by MAHDIM_09405.
- S-Adenosyl-L-methionine + 2-Octaprenyl-6-methoxy-1,4-benzoquinone => H+ + S-Adenosyl-homocysteine + 2-Octaprenyl-3-methyl-6-methoxy-1,4-benzoquinone in the cytosol. rxn03397_c0 (EC 2.1.1.201), encoded by MAHDIM_09405.
- S-Adenosyl-L-methionine + 2-Octaprenyl-6-methoxy-1,4-benzoquinol => H+ + S-Adenosyl-homocysteine + 2-Octaprenyl3-methyl-6-methoxy- 1,4-benzoquinol in the cytosol. 2-Octaprenyl-6-methoxy-benzoquinol methylase (EC 2.1.1.201), encoded by MAHDIM_09405.
- S-Adenosyl-L-methionine + 2-Polyprenyl-6-methoxy-1,4-benzoquinone => H+ + S-Adenosyl-homocysteine + 2-Polyprenyl-3-methyl-6-methoxy-1,4-benzoquinone in the cytosol. R08774 (EC 2.1.1.201), encoded by MAHDIM_09405.